# Cardiolipin Biosynthesis CL(15:0/18:0/i-21:0/22:0) (PW305558)

Organism: Mus musculus
Category: Metabolic
Propagated by homology from PW223583

## Summary
Cardiolipin (CL) is an important component of the inner mitochondrial membrane where it constitutes about 20% of the total lipid composition. It is essential for the optimal function of numerous enzymes that are involved in mitochondrial energy metabolism (Wikipedia). Cardiolipin biosynthesis occurs mainly in the mitochondria, but there also exists an alternative synthesis route for CDP-diacylglycerol that takes place in the endoplasmic reticulum. This second route may supplement this pathway. All membrane-localized enzymes are coloured dark green in the image. First, dihydroxyacetone phosphate (or glycerone phosphate) from glycolysis is used by the cytosolic enzyme glycerol-3-phosphate dehydrogenase [NAD(+)] to synthesize sn-glycerol 3-phosphate. Second, the mitochondrial outer membrane enzyme glycerol-3-phosphate acyltransferase esterifies an acyl-group to the sn-1 position of sn-glycerol 3-phosphate to form 1-acyl-sn-glycerol 3-phosphate (lysophosphatidic acid or LPA). Third, the enzyme 1-acyl-sn-glycerol-3-phosphate acyltransferase converts LPA into phosphatidic acid (PA or 1,2-diacyl-sn-glycerol 3-phosphate) by esterifying an acyl-group to the sn-2 position of the glycerol backbone. PA is then transferred to the inner mitochondrial membrane to continue cardiolipin synthesis. Fourth, magnesium-dependent phosphatidate cytidylyltransferase catalyzes the conversion of PA into CDP-diacylglycerol. Fifth, CDP-diacylglycerol--glycerol-3-phosphate 3-phosphatidyltransferase synthesizes phosphatidylglycerophosphate (PGP). Sixth, phosphatidylglycerophosphatase and protein-tyrosine phosphatase dephosphorylates PGP to form phosphatidylglycerol (PG). Last, cardiolipin synthase catalyzes the synthesis of cardiolipin by transferring a phosphatidyl group from a second CDP-diacylglycerol to PG. It requires a divalent metal cation cofactor.

## Reactions among these elements
1. Dihydroxyacetone phosphate + NADH => Glycerol 3-phosphate + NAD; catalyst: Glycerol-3-phosphate dehydrogenase [NAD(+)], cytoplasmic (Gpd1)
2. CDP-DG(15:0/15:0) + Glycerol 3-phosphate => PGP(15:0/15:0) + Cytidine monophosphate; catalyst: CDP-diacylglycerol--glycerol-3-phosphate 3-phosphatidyltransferase, mitochondrial

## Proteins
Glycerol-3-phosphate dehydrogenase [NAD(+)], cytoplasmic (Gpd1, P13707); Glycerol-3-phosphate dehydrogenase [NAD(+)], cytoplasmic (Gpd1, Q5DTS5); 1-Acyl-sn-glycerol-3-phosphate acyltransferase epsilon (Agpat5, Q9D1E8); 1-acyl-sn-glycerol-3-phosphate acyltransferase epsilon (Agpat5, Q8CGN6); Phosphatidate cytidylyltransferase 2 (Cds2, Q99L43); Phosphatidate cytidylyltransferase 2 (Cds2, Q6NSU1); CDP-diacylglycerol--glycerol-3-phosphate 3-phosphatidyltransferase, mitochondrial (Pgs1, Q8BHF7); CDP-diacylglycerol--glycerol-3-phosphate 3-phosphatidyltransferase, mitochondrial (Pgs1, Q8R4R7); Phosphatidylglycerophosphatase and protein-tyrosine phosphatase 1 (Ptpmt1, Q66GT5); Phosphatidylglycerophosphatase and protein-tyrosine phosphatase 1 (Ptpmt1, Q9D622); Glycerol-3-phosphate acyltransferase; Cardiolipin synthase

## Genes in the diagram
Gpam, Crls1

## Metabolites
CDP-DG(15:0/15:0); Coenzyme A; Cytidine monophosphate; Cytidine triphosphate; Dihydroxyacetone phosphate; Glycerol 3-phosphate; Hydrogen Ion; LysoPA(15:0/0:0); NAD; NADH; Oleoyl-CoA; PA(15:0/15:0); PG(16:0/16:0); PGP(15:0/15:0); Phosphate; Pyrophosphate; Tetradecanoyl-CoA ; Water